KG4_re.fbamodel (YunliEricHsieh/IMIC): Glycerolipid metabolism
Organism: an organism or community that the file does not name
3 reactions and 5 genes.
The model file names no subsystems; reactions are grouped by the subsystem or pathway that their identifiers have in BiGG, VMH, KEGG or MetaCyc, so a group may be only a fragment of its pathway.

1. ATP:glycerol 3-phosphotransferase, EC 2.7.1.30
   ATP + Glycerol => ADP + H+ + Glycerol-3-phosphate  (cytosol)
   Genes: gene-HLX46_RS06905

2. Glycerol:NAD+ oxidoreductase, EC 1.1.1.-, 1.1.1.1, 1.1.1.72, 1.1.1.21
   NAD + Glycerol <=> NADH + H+ + D-Glyceraldehyde  (cytosol)
   Genes: gene-HLX46_RS08800 and gene-HLX46_RS03060

3. D-Glyceraldehyde:NAD+ oxidoreductase, EC 1.2.1.3
   H2O + NAD + D-Glyceraldehyde => NADH + 2 H+ + Glycerate  (cytosol)
   Genes: gene-HLX46_RS08810 and gene-HLX46_RS00205